Fatty acid biosynthesis in Clostridium sp. CAG:632
Subsystem of 1262830.0 (lanl/friendlyNets), a genome-scale metabolic model of Clostridium sp. CAG:632. It holds 24 reactions and 19 genes.
The model file names no subsystems; reactions are grouped by the subsystem or pathway that their identifiers have in BiGG, VMH, KEGG or MetaCyc, so a group may be only a fragment of its pathway.

- (R)-3-Hydroxyoctanoyl-[acyl-carrier protein] ⇌ (2E)-Octenoyl-[acp] + H2O in the cytosol. (3R)-3-Hydroxybutanoyl-[acyl-carrier-protein] hydro-lyase (EC 2.3.1.85, 2.3.1.86, 4.2.1.58), encoded by CCY59191.1 or CCY59004.1.
- (R)-3-Hydroxybutanoyl-[acyl-carrier protein] ⇌ But-2-enoyl-[acyl-carrier protein] + H2O in the cytosol. (3R)-3-Hydroxybutanoyl-[acyl-carrier-protein] hydro-lyase (EC 4.2.1.58), encoded by CCY59191.1 or CCY59004.1.
- HMA ⇌ (2E)-Tetradecenoyl-[acp] + H2O in the cytosol. (3R)-3-Hydroxypalmitoyl-[acyl-carrier-protein] hydro-lyase (EC 2.3.1.85, 2.3.1.86, 4.2.1.59), encoded by CCY59191.1 or CCY59004.1.
- R-3-hydroxypalmitoyl-acyl-carrierprotein- + NADP ⇌ 3-oxohexadecanoyl-acp + NADPH in the cytosol. (3R)-3-Hydroxypalmitoyl-[acyl-carrier-protein]:NADP+ oxidoreductase (EC 1.1.1.100, 2.3.1.85, 2.3.1.86), encoded by CCY59006.1.
- D-3-Hydroxydodecanoyl-[acp] + NADP ⇌ NADPH + 3-oxododecanoyl-acp in the cytosol. (3R)-3-Hydroxydodecanoyl-[acyl-carrier-protein]:NADP+ oxidoreductase (EC 1.1.1.100, 2.3.1.85, 2.3.1.86), encoded by CCY59006.1.
- (R)-3-Hydroxydecanoyl-[acyl-carrier protein] + NADP ⇌ 3-oxodecanoyl-acp + NADPH + H+ in the cytosol. (3R)-3-Hydroxydecanoyl-[acyl-carrier-protein]:NADP+ oxidoreductase (EC 1.1.1.100, 2.3.1.85, 2.3.1.86), encoded by CCY59006.1.
- D-3-Hydroxyhexanoyl-[acp] + NADP ⇌ NADPH + 3-Oxohexanoyl-[acp] in the cytosol. (3R)-3-Hydroxyhexanoyl-[acyl-carrier-protein]:NADP+ oxidoreductase (EC 1.1.1.100, 2.3.1.85, 2.3.1.86), encoded by CCY59006.1.
- D-3-Hydroxyhexanoyl-[acp] ⇌ (2E)-Hexenoyl-[acp] + H2O in the cytosol. (3R)-3-Hydroxybutanoyl-[acyl-carrier-protein] hydro-lyase (EC 2.3.1.85, 2.3.1.86, 4.2.1.58), encoded by CCY59191.1 or CCY59004.1.
- NADP + (R)-3-Hydroxybutanoyl-[acyl-carrier protein] ⇌ NADPH + Acetoacetyl-ACP in the cytosol. (3R)-3-Hydroxybutanoyl-[acyl-carrier protein]:NADP+ oxidoreductase (EC 1.1.1.100, 2.3.1.85, 2.3.1.86), encoded by CCY59006.1.
- ATP + CoA + Palmitate → Palmitoyl-CoA + PPi + AMP + H+ in the cytosol. Palmitate:CoA ligase (AMP-forming) (EC 6.2.1.3), encoded by CCY58007.1 or CCY58436.1 or CCY58251.1 or CCY58410.1.
- NADP + HMA ⇌ NADPH + 3-oxotetradecanoyl-acp in the cytosol. (3R)-3-Hydroxytetradecanoyl-[acyl-carrier-protein]:NADP+ oxidoreductase (EC 1.1.1.100, 2.3.1.85, 2.3.1.86), encoded by CCY59006.1.
- D-3-Hydroxydodecanoyl-[acp] ⇌ (2E)-Dodecenoyl-[acp] + H2O in the cytosol. (3R)-3-Hydroxybutanoyl-[acyl-carrier-protein] hydro-lyase (EC 2.3.1.85, 2.3.1.86, 4.2.1.58), encoded by CCY59191.1 or CCY59004.1.
- ATP + Acetyl-CoA + H2CO3 → ADP + Phosphate + H+ + Malonyl-CoA in the cytosol. Acetyl-CoA:carbon-dioxide ligase (ADP-forming) (EC 6.4.1.2), encoded by CCY59010.1 or CCY58818.1 or CCY58818.1 or CCY59009.1 or CCY58816.1.
- H+ + Malonyl-CoA + ACP ⇌ CoA + Malonyl-acyl-carrierprotein- in the cytosol. Malonyl-CoA:[acyl-carrier-protein] S-malonyltransferase (EC 2.3.1.39, 2.3.1.85, 2.3.1.86), encoded by CCY59007.1 or CCY59188.1 or CCY57975.1 or CCY59011.1.
- Butyryl-ACP + Malonyl-acyl-carrierprotein- → 3-Oxohexanoyl-[acp] + CO2 + ACP in the cytosol. butyryl-[acyl-carrier protein]:malonyl-[acyl-carrier-protein] C-acyltransferase (decarboxylating) (EC 2.3.1.179, 2.3.1.180, 2.3.1.41), encoded by CCY59013.1 or CCY59189.1 or CCY59005.1.
- Acetyl-CoA + ACP ⇌ CoA + Acetyl-ACP in the cytosol. acetyl-CoA:[acyl-carrier-protein] S-acetyltransferase (EC 2.3.1.179, 2.3.1.180, 2.3.1.38), encoded by CCY59188.1 or CCY57975.1 or CCY59011.1.
- Acetyl-ACP + Malonyl-acyl-carrierprotein- → CO2 + Acetoacetyl-ACP + ACP in the cytosol. Acyl-[acyl-carrier-protein]:malonyl-[acyl-carrier-protein] C-acyltransferase (decarboxylating) (EC 2.3.1.179, 2.3.1.180, 2.3.1.41), encoded by CCY59013.1 or CCY59189.1 or CCY59005.1.
- Hexanoyl-ACP + H+ + Malonyl-acyl-carrierprotein- → 3-oxooctanoyl-acp + CO2 + ACP in the cytosol. hexanoyl-[acyl-carrier protein]:malonyl-[acyl-carrier-protein] C-acyltransferase (decarboxylating) (EC 2.3.1.179, 2.3.1.180, 2.3.1.41), encoded by CCY59013.1 or CCY59189.1 or CCY59005.1.
- NADP + (R)-3-Hydroxyoctanoyl-[acyl-carrier protein] ⇌ NADPH + H+ + 3-oxooctanoyl-acp in the cytosol. (3R)-3-Hydroxyoctanoyl-[acyl-carrier-protein]:NADP+ oxidoreductase (EC 1.1.1.100, 2.3.1.85, 2.3.1.86), encoded by CCY59006.1.
- Acetyl-CoA + Malonyl-acyl-carrierprotein- → Acetoacetyl-ACP + CoA + CO2 in the cytosol. FabH (EC 2.3.1.180), encoded by CCY59002.1.
- Decanoyl-ACP + Malonyl-acyl-carrierprotein- → 3-oxododecanoyl-acp + CO2 + ACP in the cytosol. Decanoyl-[acyl-carrier protein]:malonyl-[acyl-carrier-protein] C-acyltransferase (decarboxylating) (EC 2.3.1.179, 2.3.1.180, 2.3.1.41), encoded by CCY59013.1 or CCY59189.1 or CCY59005.1.
- Dodecanoyl-ACP + Malonyl-acyl-carrierprotein- → 3-oxotetradecanoyl-acp + CO2 + ACP in the cytosol. dodecanoyl-[acyl-carrier-protein]:malonyl-[acyl-carrier-protein] C-acyltransferase (decarboxylating) (EC 2.3.1.179, 2.3.1.180, 2.3.1.41), encoded by CCY59013.1 or CCY59189.1 or CCY59005.1.
- Myristoyl-ACP + Malonyl-acyl-carrierprotein- → CO2 + 3-oxohexadecanoyl-acp + ACP in the cytosol. Tetradecanoyl-[acyl-carrier protein]:malonyl-[acyl-carrier-protein] C-acyltransferase (decarboxylating) (EC 2.3.1.179, 2.3.1.180, 2.3.1.41), encoded by CCY59013.1 or CCY59189.1 or CCY59005.1.
- Octanoyl-ACP + Malonyl-acyl-carrierprotein- → CO2 + 3-oxodecanoyl-acp + ACP in the cytosol. Octanoyl-[acyl-carrier protein]:malonyl-[acyl-carrier-protein] C-acyltransferase (decarboxylating) (EC 2.3.1.179, 2.3.1.180, 2.3.1.41), encoded by CCY59013.1 or CCY59189.1 or CCY59005.1.

Genes: CCY59191.1, CCY59004.1, CCY59013.1, CCY59189.1, CCY59005.1, CCY59002.1, CCY59006.1, CCY59007.1, CCY59188.1, CCY57975.1, CCY59011.1, CCY58007.1, CCY58436.1, CCY58251.1, CCY58410.1, CCY59010.1, CCY58818.1, CCY59009.1, CCY58816.1